Gut microbiome atlas model msp_0101: Lipopolysaccharide biosynthesis
Organism: Bacteroides sp. CAG:875 & sp. 2789STDY5834845 (metagenomic species pangenome msp_0101)
13 reactions.
The model file names no subsystems; reactions are grouped by the subsystem or pathway that their identifiers have in BiGG, VMH, KEGG or MetaCyc, so a group may be only a fragment of its pathway.

1. 2-Dehydro-3-deoxy-D-octonate-8-phosphate (rxn02331), EC 2.5.1.55, 4.1.2.16
   H2O + Phosphoenolpyruvate + D-Arabinose5-phosphate → Phosphate + H+ + 3-Deoxy-D-manno-octulosonate8-phosphate  (cytosol)

2. 3-Deoxy-D-manno-octulosonate-8-phosphate 8-phosphohydrolase (rxn02404), EC 3.1.3.45
   H2O + 3-Deoxy-D-manno-octulosonate8-phosphate → Phosphate + H+ + KDO  (cytosol)

3. CTP:3-deoxy-D-manno-octulosonate cytidylyltransferase (rxn02405), EC 2.7.7.38
   CTP + KDO → PPi + CMP-KDO  (cytosol)

4. 3-deoxy-D-manno-octulosonic acid transferase (rxn03182), EC 2.-.-.-
   CMP-KDO + Lipid IV(A) ⇌ CMP + KDO-lipid IV(A)  (cytosol)

5. 3-deoxy-D-manno-octulosonic acid transferase (rxn03439), EC 2.-.-.-
   CMP-KDO + KDO-lipid IV(A) ⇌ CMP + kdo2-lipid iva  (cytosol)

6. Endotoxin Synthesis (lauroyl transferase) (rxn06865), EC 2.3.1.-
   kdo2-lipid iva + Dodecanoyl-ACP → Lauroyl-KDO2-lipid IV(A) + ACP  (cytosol)

7. sedoheptulose 7-phosphate isomerase (rxn03917), EC 5.-.-.-
   Sedoheptulose7-phosphate ⇌ D-Glycero-D-manno-heptose7-phosphate  (cytosol)

8. (R)-3-Hydroxytetradecanoly-[acyl-carrier-protein]:UDP-N-acetyl- (rxn06729), EC 2.3.1.129
   UDP-N-acetylglucosamine + HMA → UDP-3-O-(beta-hydroxymyristoyl)-N-acetylglucosamine + ACP  (cytosol)

9. UDP-3-O-acetylglucosamine deacetylase (rxn03146), EC 3.5.1.-
   H2O + UDP-3-O-(beta-hydroxymyristoyl)-N-acetylglucosamine → Acetate + UDP-3-O-(beta-hydroxymyristoyl)-D-glucosamine  (cytosol)

10. UDP-3-O-(3-hydroxymyristoyl)glucosamine acyltransferase (rxn06723), EC 2.3.1.-
   UDP-3-O-(beta-hydroxymyristoyl)-D-glucosamine + HMA → H+ + UDP-2,3-bis(3-hydroxytetradecanoyl)glucosamine + ACP  (cytosol)

11. UDP-2,3-bis(3-hydroxytetradecanoyl)glucosamine diphosphatase (rxn03130), EC 3.6.1.-
   H2O + UDP-2,3-bis(3-hydroxytetradecanoyl)glucosamine → UMP + Lipid X  (cytosol)

12. UDP-2,3-bis(3-hydroxytetradecanoyl)-beta-D-glucosamine:2,3-bis-(3- (rxn03159), EC 2.4.1.182
   UDP-2,3-bis(3-hydroxytetradecanoyl)glucosamine + Lipid X ⇌ UDP + Lipid A disaccharide  (cytosol)

13. ATP:2,3,2',3'-tetrakis(3-hydroxytetradecanoyl)-D-glucosaminyl-beta- (rxn03181), EC 2.7.1.130
   ATP + Lipid A disaccharide → ADP + Lipid IV(A)  (cytosol)